Published model iAF692: Pentose and glucuronate interconversions
Organism: an organism that the file does not name
1 reaction and 2 genes.
The model file names no subsystems; reactions are grouped by the subsystem or pathway that their identifiers have in BiGG, VMH, KEGG or MetaCyc, so a group may be only a fragment of its pathway.

1. UDPglucose 6-dehydrogenase (UDPGDr)
   H2O + 2 Nicotinamide adenine dinucleotide + UDPglucose <=> 3 H+ + 2 Nicotinamide adenine dinucleotide - reduced + UDP-D-glucuronate  (cytosol)
   Genes: Mbar_A1120 or Mbar_A1119

Genes: Mbar_A1120, Mbar_A1119